Metabolic pathways - Psychrobacillus glaciei (part 5 of 7)
KEGG pathway psyo01100
Organism: Psychrobacillus glaciei (Prokaryotes > Bacteria > Bacilli > Psychrobacillus)
The steps and any description are KEGG's general ones. This genome's genes are matched to them by orthology.

## Further reactions
* L-2-Amino-6-oxoheptanedioate <=> meso-2,6-Diaminoheptanedioate. meso-2,6-Diaminoheptanedioate + NADP+ + H2O <=> L-2-Amino-6-oxoheptanedioate + Ammonia + NADPH + H+ (R02755, EC 1.4.1.16). Catalysed by diaminopimelate dehydrogenase: PB01_18360.
* Acetate <=> Acetyl-CoA. ATP + Acetate + CoA <=> AMP + Diphosphate + Acetyl-CoA (R00235, EC 6.2.1.1). Catalysed by acetyl-CoA synthetase: PB01_13165, PB01_13235.
* 2-Oxo-3-hydroxy-4-phosphobutanoate <=> O-Phospho-4-hydroxy-L-threonine. O-Phospho-4-hydroxy-L-threonine + 2-Oxoglutarate <=> 2-Oxo-3-hydroxy-4-phosphobutanoate + L-Glutamate (R05085, EC 2.6.1.52). Catalysed by phosphoserine aminotransferase: PB01_09850.
* Thiamin monophosphate <=> Thiamine. Thiamin monophosphate + H2O <=> Thiamine + Orthophosphate (R02135, EC 3.1.3.100). Catalysed by ribosome biogenesis GTPase / thiamine phosphate phosphatase: rsgA (PB01_06430), rsgA (PB01_11340), rsgA (PB01_20025).
* Thiamine <=> Thiamin diphosphate. ATP + Thiamine <=> AMP + Thiamin diphosphate (R00619, EC 2.7.6.2). Catalysed by thiamine pyrophosphokinase: PB01_06440.
* UDP-N-acetyl-alpha-D-glucosamine <=> UDP-2-acetamido-4-dehydro-2,6-dideoxyglucose. UDP-N-acetyl-alpha-D-glucosamine <=> UDP-2-acetamido-4-dehydro-2,6-dideoxyglucose + H2O (R10266, EC 4.2.1.135). Catalysed by UDP-N-acetylglucosamine 4,6-dehydratase: PB01_03820.
* 2-trans,6-trans-Farnesal <=> Farnesoic acid. 2-trans,6-trans-Farnesal + NAD+ + H2O <=> Farnesoic acid + NADH + H+ (R08146, EC 1.2.1.3). Catalysed by aldehyde dehydrogenase (NAD+): PB01_05270, PB01_19130.
* (S)-Malate <=> Glyoxylate. (S)-Malate + CoA <=> Acetyl-CoA + H2O + Glyoxylate (R00472, EC 2.3.3.9). Catalysed by malate synthase: PB01_10315.
* (S)-Allantoin <=> Allantoate. (S)-Allantoin + H2O <=> Allantoate (R02425, EC 3.5.2.5). Catalysed by allantoinase: PB01_10340, allB (PB01_10345).
* L-Threonine <=> 2-Oxobutanoate. L-Threonine <=> 2-Oxobutanoate + Ammonia (R00996, EC 4.3.1.19). Catalysed by threonine dehydratase: PB01_04865, PB01_07895.
* 7,8-Dihydroneopterin 3'-triphosphate <=> 6-Pyruvoyltetrahydropterin. 7,8-Dihydroneopterin 3'-triphosphate <=> 6-Pyruvoyltetrahydropterin + Triphosphate (R04286, EC 4.2.3.12). Catalysed by 6-pyruvoyltetrahydropterin/6-carboxytetrahydropterin synthase: queD.
* Ammonia <=> L-Glutamine. ATP + L-Glutamate + Ammonia <=> ADP + Orthophosphate + L-Glutamine (R00253, EC 6.3.1.2). Catalysed by glutamine synthetase: glnA (PB01_07145), glnA (PB01_09385).
* (2R)-3-Sulfolactate <=> 3-Sulfopyruvate. (2R)-3-Sulfolactate + NAD+ <=> 3-Sulfopyruvate + NADH + H+ (R07136, EC 1.1.1.37). Catalysed by malate dehydrogenase: mdh.
* L-Arginine <=> L-Ornithine + Urea. L-Arginine + H2O <=> L-Ornithine + Urea (R00551, EC 3.5.3.1). Catalysed by arginase: rocF (PB01_19580).
* Propanoyl-CoA <=> Propenoyl-CoA. Electron-transferring flavoprotein + Propanoyl-CoA <=> Reduced electron-transferring flavoprotein + Propenoyl-CoA (R04432, EC 1.3.8.1). Catalysed by butyryl-CoA dehydrogenase: PB01_03265.
* 3-Oxopropanoate <=> Acetyl-CoA. 3-Oxopropanoate + CoA + NAD+ <=> Acetyl-CoA + CO2 + NADH + H+ (R00705, EC 1.2.1.18, 1.2.1.27). Catalysed by malonate-semialdehyde dehydrogenase (acetylating) / methylmalonate-semialdehyde dehydrogenase: mmsA (PB01_12615).
* 3-Oxopropanoate <=> Acetyl-CoA. 3-Oxopropanoate + CoA + NADP+ <=> Acetyl-CoA + CO2 + NADPH + H+ (R00706, EC 1.2.1.18). Catalysed by malonate-semialdehyde dehydrogenase (acetylating) / methylmalonate-semialdehyde dehydrogenase: mmsA.
* Acetoacetate <=> (R)-3-Hydroxybutanoate. (R)-3-Hydroxybutanoate + NAD+ <=> Acetoacetate + NADH + H+ (R01361, EC 1.1.1.30). Catalysed by 3-hydroxybutyrate dehydrogenase: PB01_02375.
* L-Serine <=> Pyruvate. L-Serine <=> Pyruvate + Ammonia (R00220, EC 4.3.1.17, 4.3.1.19). Catalysed by L-serine dehydratase: sdaAB (PB01_06465), sdaAA (PB01_06470); threonine dehydratase: PB01_04865, PB01_07895.
* 3-Aminopropanal <=> beta-Alanine. 3-Aminopropanal + NAD+ + H2O <=> beta-Alanine + NADH + H+ (R00904, EC 1.2.1.3). Catalysed by aldehyde dehydrogenase (NAD+): PB01_05270, PB01_19130.
* Decaprenol phosphate + UDP-N-acetyl-D-glucosamine <=> GlcNAc-pyrophosphoryldecaprenol. UDP-N-acetyl-D-glucosamine + Decaprenol phosphate <=> UMP + GlcNAc-pyrophosphoryldecaprenol (R12075, EC 2.7.8.35). Catalysed by UDP-GlcNAc:undecaprenyl-phosphate/decaprenyl-phosphate GlcNAc-1-phosphate transferase: PB01_04605.
* S-Adenosyl-L-methionine <=> S-Adenosyl-L-homocysteine. S-Adenosyl-L-methionine + DNA cytosine <=> S-Adenosyl-L-homocysteine + 5-Methylcytosine in DNA (R04858, EC 2.1.1.37). Catalysed by DNA (cytosine-5)-methyltransferase 1: PB01_01380, dcm (PB01_01385), dcm (PB01_20950).
* 1D-myo-Inositol 3-phosphate <=> myo-Inositol. 1D-myo-Inositol 3-phosphate + H2O <=> myo-Inositol + Orthophosphate (R01187, EC 3.1.3.25). Catalysed by myo-inositol-1(or 4)-monophosphatase: PB01_05575.
* N4-Acetylaminobutanal <=> 4-Acetamidobutanoate. N4-Acetylaminobutanal + NAD+ + H2O <=> 4-Acetamidobutanoate + NADH + H+ (R05050, EC 1.2.1.3). Catalysed by aldehyde dehydrogenase (NAD+): PB01_05270, PB01_19130.
* 1-Acyl-sn-glycerol 3-phosphate <=> Phosphatidate. Phosphatidate + CoA <=> 1-Acyl-sn-glycerol 3-phosphate + Acyl-CoA (R02241, EC 2.3.1.51). Catalysed by 1-acyl-sn-glycerol-3-phosphate acyltransferase: PB01_07495, PB01_09550.
* [Lipoyl-carrier protein E2]-N6-octanoyl-L-lysine <=> Enzyme N6-(dihydrolipoyl)lysine. [Lipoyl-carrier protein E2]-N6-octanoyl-L-lysine + [Fe-S] cluster scaffold protein carrying a [4Fe-4S]2+ cluster + 2 S-Adenosyl-L-methionine + 2 Reduced [2Fe-2S] ferredoxin + 8 H+ <=> Enzyme N6-(dihydrolipoyl)lysine + [Fe-S] cluster scaffold protein + 2 Hydrogen sulfide + 4 Fe2+ + 2 L-Methionine + 2 5'-Deoxyadenosine + 2 Oxidized [2Fe-2S] ferredoxin (R12423, EC 2.8.1.8). Catalysed by lipoyl synthase: lipA.
* 2,5-Dioxopentanoate <=> 2-Oxoglutarate. 2,5-Dioxopentanoate + NADP+ + H2O <=> 2-Oxoglutarate + NADPH + H+ (R00264, EC 1.2.1.3). Catalysed by aldehyde dehydrogenase (NAD+): PB01_05270, PB01_19130.
* Succinate semialdehyde <=> Succinate. Succinate semialdehyde + NAD+ + H2O <=> Succinate + NADH + H+ (R00713, EC 1.2.1.16). Catalysed by succinate-semialdehyde dehydrogenase / glutarate-semialdehyde dehydrogenase: PB01_01795.
* Succinate semialdehyde <=> Succinate. Succinate semialdehyde + NADP+ + H2O <=> Succinate + NADPH + H+ (R00714, EC 1.2.1.16, 1.2.1.79). Catalysed by succinate-semialdehyde dehydrogenase / glutarate-semialdehyde dehydrogenase: PB01_01795.
* L-Arogenate <=> L-Phenylalanine. L-Arogenate <=> L-Phenylalanine + H2O + CO2 (R00691, EC 4.2.1.51). Catalysed by prephenate dehydratase: PB01_12310.
* L-Glutamate 5-semialdehyde <=> L-Glutamate. L-Glutamate 5-semialdehyde + NADP+ + H2O <=> L-Glutamate + NADPH + H+ (R13148, EC 1.2.1.88). Catalysed by 1-pyrroline-5-carboxylate dehydrogenase: pruA (PB01_13700).
* D-Glucose 1-phosphate <=> D-Glucose 6-phosphate (R08639, EC 5.4.2.2). Catalysed by phosphoglucomutase: PB01_15630.
* Hexadecanoic acid <=> Palmitoyl-CoA. ATP + Hexadecanoic acid + CoA <=> AMP + Palmitoyl-CoA + Diphosphate (R01280, EC 6.2.1.3). Catalysed by long-chain-fatty-acid---CoA ligase: PB01_12730, PB01_15225.
* D-Ribose 5-phosphate <=> 5-Phospho-alpha-D-ribose 1-diphosphate. ATP + D-Ribose 5-phosphate <=> AMP + 5-Phospho-alpha-D-ribose 1-diphosphate (R01049, EC 2.7.6.1). Catalysed by ribose-phosphate pyrophosphokinase: PB01_00280.
* D-Ribose 5-phosphate + D-Glyceraldehyde 3-phosphate + L-Glutamine <=> Pyridoxal phosphate. D-Ribose 5-phosphate + D-Glyceraldehyde 3-phosphate + L-Glutamine <=> Pyridoxal phosphate + L-Glutamate + 3 H2O + Orthophosphate (R10089, EC 4.3.3.6). Catalysed by pyridoxal 5'-phosphate synthase pdxS subunit: PB01_00075; pyridoxal 5'-phosphate synthase pdxT subunit: pdxT (PB01_00080).
* 2-Oxoadipate <=> Glutaryl-CoA. 2-Oxoadipate + CoA + NAD+ <=> Glutaryl-CoA + CO2 + NADH + H+ (R01933, EC 1.2.1.-). Catalysed by dihydrolipoyl dehydrogenase: lpdA, PB01_19065; 2-oxoglutarate dehydrogenase E2 component (dihydrolipoamide succinyltransferase): PB01_08845.
* Malonyl-[acyl-carrier protein] + Hexadecanoyl-[acp] <=> 3-Oxostearoyl-[acp]. Hexadecanoyl-[acp] + Malonyl-[acyl-carrier protein] <=> 3-Oxostearoyl-[acp] + Acyl-carrier protein + CO2 (R07762, EC 2.3.1.179). Catalysed by 3-oxoacyl-[acyl-carrier-protein] synthase II: fabF.
* 3-Oxostearoyl-[acp] <=> (3R)-3-Hydroxyoctadecanoyl-[acyl-carrier protein]. 3-Oxostearoyl-[acp] + NADPH + H+ <=> (3R)-3-Hydroxyoctadecanoyl-[acyl-carrier protein] + NADP+ (R07763, EC 1.1.1.100). Catalysed by 3-oxoacyl-[acyl-carrier protein] reductase: PB01_04345, PB01_04875, fabG, PB01_06980, PB01_09715, PB01_15005, PB01_17295.
* (3R)-3-Hydroxyoctadecanoyl-[acyl-carrier protein] <=> (2E)-Octadecenoyl-[acp]. (3R)-3-Hydroxyoctadecanoyl-[acyl-carrier protein] <=> (2E)-Octadecenoyl-[acp] + H2O (R07764, EC 2.3.1.-, 4.2.1.-). Catalysed by 3-hydroxyacyl-[acyl-carrier-protein] dehydratase: fabZ.
* (2E)-Octadecenoyl-[acp] <=> Octadecanoyl-[acyl-carrier protein]. (2E)-Octadecenoyl-[acp] + NADH + H+ <=> Octadecanoyl-[acyl-carrier protein] + NAD+ (R07765, EC 1.3.1.9). Catalysed by enoyl-[acyl-carrier protein] reductase I: fabI; enoyl-[acyl-carrier protein] reductase II: PB01_19095.
* Octanoic acid <=> [Lipoyl-carrier protein E2]-N6-octanoyl-L-lysine. ATP + Octanoic acid + Lipoyl-carrier protein E2 <=> [Lipoyl-carrier protein E2]-N6-octanoyl-L-lysine + AMP + Diphosphate (R12429, EC 6.3.1.20). Catalysed by lipoate---protein ligase: PB01_15250.
* CoA <=> Acyl-carrier protein. CoA + Apo-[acyl-carrier protein] <=> Adenosine 3',5'-bisphosphate + Acyl-carrier protein (R01625, EC 2.7.8.7, 2.7.8.-). Catalysed by holo-[acyl-carrier protein] synthase: PB01_17905; 4'-phosphopantetheinyl transferase: PB01_17135.
* Acetoacetyl-CoA <=> Acetoacetate. Succinyl-CoA + Acetoacetate <=> Succinate + Acetoacetyl-CoA (R00410, EC 2.8.3.5). Catalysed by 3-oxoacid CoA-transferase subunit A: PB01_13425; 3-oxoacid CoA-transferase subunit B: PB01_13420.
* Acetoacetyl-CoA <=> (S)-3-Hydroxybutanoyl-CoA. (S)-3-Hydroxybutanoyl-CoA + NADP+ <=> Acetoacetyl-CoA + NADPH + H+ (R01976, EC 1.1.1.157). Catalysed by 3-hydroxybutyryl-CoA dehydrogenase: PB01_03255, PB01_19120.
* Propanoyl-CoA <=> Propanoyl phosphate. Propanoyl-CoA + Orthophosphate <=> Propanoyl phosphate + CoA (R00921, EC 2.3.1.8). Catalysed by phosphate acetyltransferase: pta.
* Propanoyl-CoA <=> 2-Methylacetoacetyl-CoA. Propanoyl-CoA + Acetyl-CoA <=> CoA + 2-Methylacetoacetyl-CoA (R00927, EC 2.3.1.16). Catalysed by acetyl-CoA acyltransferase: PB01_14000.
* Propanoyl-CoA <=> Enzyme N6-(S-propyldihydrolipoyl)lysine. Propanoyl-CoA + Enzyme N6-(dihydrolipoyl)lysine <=> CoA + Enzyme N6-(S-propyldihydrolipoyl)lysine (R10998, EC 2.3.1.168). Catalysed by 2-oxoisovalerate dehydrogenase E2 component (dihydrolipoyl transacylase): PB01_11445, PB01_19070.
* Fumarate <=> L-Aspartate. L-Aspartate <=> Fumarate + Ammonia (R00490, EC 4.3.1.1). Catalysed by aspartate ammonia-lyase: aspA (PB01_06370).
* L-Glutamate <=> L-Glutamine. L-Glutamine + H2O <=> L-Glutamate + Ammonia (R00256, EC 3.5.1.2, 6.3.5.5). Catalysed by glutaminase: PB01_14195; carbamoyl-phosphate synthase large subunit: PB01_05945; carbamoyl-phosphate synthase small subunit: PB01_05940; phosphoribosylformylglycinamidine synthase subunit PurQ / glutaminase: PB01_16570.
* 2-Oxoglutaramate <=> 2-Oxoglutarate. 2-Oxoglutaramate + H2O <=> 2-Oxoglutarate + Ammonia (R00269, EC 3.5.1.3). Catalysed by omega-amidase: PB01_08275.
* L-Glutamate <=> D-Glutamate (R00260, EC 5.1.1.3). Catalysed by glutamate racemase: PB01_12650.
* L-Glutamate <=> (S)-1-Pyrroline-5-carboxylate. (S)-1-Pyrroline-5-carboxylate + NAD+ + 2 H2O <=> L-Glutamate + NADH + H+ (R00707, EC 1.2.1.88). Catalysed by 1-pyrroline-5-carboxylate dehydrogenase: pruA.
* 2-Oxoglutarate <=> L-Glutamate. L-Glutamate + NAD+ + H2O <=> 2-Oxoglutarate + Ammonia + NADH + H+ (R00243, EC 1.4.1.2). Catalysed by glutamate dehydrogenase: PB01_13690.
* L-erythro-4-Hydroxyglutamate <=> L-1-Pyrroline-3-hydroxy-5-carboxylate. L-1-Pyrroline-3-hydroxy-5-carboxylate + NAD+ + 2 H2O <=> L-erythro-4-Hydroxyglutamate + NADH + H+ (R04444, EC 1.2.1.88). Catalysed by 1-pyrroline-5-carboxylate dehydrogenase: pruA.
* L-erythro-4-Hydroxyglutamate <=> L-1-Pyrroline-3-hydroxy-5-carboxylate. L-1-Pyrroline-3-hydroxy-5-carboxylate + NADP+ + 2 H2O <=> L-erythro-4-Hydroxyglutamate + NADPH + H+ (R04445, EC 1.2.1.88). Catalysed by 1-pyrroline-5-carboxylate dehydrogenase: pruA.
* L-erythro-4-Hydroxyglutamate <=> L-4-Hydroxyglutamate semialdehyde. L-erythro-4-Hydroxyglutamate + NADH + H+ <=> L-4-Hydroxyglutamate semialdehyde + NAD+ + H2O (R05051, EC 1.2.1.88). Catalysed by 1-pyrroline-5-carboxylate dehydrogenase: pruA.
* (4R)-4-Hydroxy-2-oxoglutarate <=> L-erythro-4-Hydroxyglutamate. D-Aspartate + (4R)-4-Hydroxy-2-oxoglutarate <=> Oxaloacetate + L-erythro-4-Hydroxyglutamate (R05053, EC 2.6.1.21). Catalysed by D-alanine transaminase: dat (PB01_13350).
* Pyridoxine <=> Pyridoxine phosphate. ATP + Pyridoxine <=> ADP + Pyridoxine phosphate (R01909, EC 2.7.1.35). Catalysed by pyridoxine kinase: thiD (PB01_03060).
* Glycine <=> L-2-Amino-3-oxobutanoic acid. Acetyl-CoA + Glycine <=> CoA + L-2-Amino-3-oxobutanoic acid (R00371, EC 2.3.1.29). Catalysed by glycine C-acetyltransferase: PB01_03035.
* Glycine <=> L-Threonine. L-Threonine <=> Glycine + Acetaldehyde (R00751, EC 4.1.2.48). Catalysed by threonine aldolase: PB01_01480.
* Ammonia <=> Carbamoyl phosphate. ATP + Ammonia + HCO3- <=> ADP + Carbamoyl phosphate + H2O (R00150, EC 2.7.2.2). Catalysed by carbamate kinase: arcC (PB01_16815).
* Carbamoyl phosphate + Oxamate <=> Oxalureate. Carbamoyl phosphate + Oxamate <=> Orthophosphate + Oxalureate (R02937, EC 2.1.3.5). Catalysed by oxamate carbamoyltransferase subunit AllF: PB01_16830.
* (S)-Lactate <=> Acetate. (S)-Lactate + Oxygen <=> Acetate + CO2 + H2O (R00319, EC 1.13.12.4). Catalysed by lactate 2-monooxygenase: PB01_07965.
* Acetate <=> Acetyl adenylate. ATP + Acetate <=> Diphosphate + Acetyl adenylate (R00316, EC 6.2.1.1). Catalysed by acetyl-CoA synthetase: PB01_13165, PB01_13235.
* Acetyl adenylate <=> Acetyl-CoA. Acetyl adenylate + CoA <=> AMP + Acetyl-CoA (R00236, EC 6.2.1.1). Catalysed by acetyl-CoA synthetase: PB01_13165, PB01_13235.
* Acetaldehyde <=> Acetate. Acetaldehyde + NAD+ + H2O <=> Acetate + NADH + H+ (R00710, EC 1.2.1.3). Catalysed by aldehyde dehydrogenase (NAD+): PB01_05270, PB01_19130.
* Acetaldehyde <=> Acetate. Acetaldehyde + NADP+ + H2O <=> Acetate + NADPH + H+ (R00711, EC 1.2.1.-). Catalysed by aldehyde dehydrogenase: PB01_20215.
* Pyruvate <=> (R)-Lactate. (R)-Lactate + 2 Ferricytochrome c <=> Pyruvate + 2 Ferrocytochrome c + 2 H+ (R00197, EC 1.1.2.4). Catalysed by D-lactate dehydrogenase (cytochrome): PB01_12900.
* Acetyl phosphate <=> Acetate. Acetyl phosphate + H2O <=> Acetate + Orthophosphate (R00317, EC 3.6.1.7). Catalysed by acylphosphatase: PB01_08875.
* Pyruvate <=> L-Cysteine. L-Cysteine + H2O <=> Hydrogen sulfide + Pyruvate + Ammonia (R00782, EC 4.4.1.1, 4.4.1.13). Catalysed by cysteine-S-conjugate beta-lyase: PB01_13740; cystathionine gamma-lyase / homocysteine desulfhydrase: PB01_15150.
* L-Cystine <=> Thiocysteine. L-Cystine + H2O <=> Pyruvate + Ammonia + Thiocysteine (R02408, EC 4.4.1.1, 4.4.1.13). Catalysed by cysteine-S-conjugate beta-lyase: PB01_13740; cystathionine gamma-lyase / homocysteine desulfhydrase: PB01_15150.
* Pyruvate <=> D-Alanine. D-Alanine + 2-Oxoglutarate <=> Pyruvate + D-Glutamate (R01148, EC 2.6.1.21). Catalysed by D-alanine transaminase: dat.
* D-Alanine <=> D-Alanyl-D-alanine. ATP + 2 D-Alanine <=> ADP + Orthophosphate + D-Alanyl-D-alanine (R01150, EC 6.3.2.4). Catalysed by D-alanine-D-alanine ligase: PB01_17940.
* Pyruvate <=> D-Alanine. D-Amino acid + Pyruvate <=> 2-Oxo acid + D-Alanine (R01344, EC 2.6.1.21). Catalysed by D-alanine transaminase: dat.
* Pyruvate <=> Mercaptopyruvate. Mercaptopyruvate + Thioredoxin <=> Hydrogen sulfide + Pyruvate + Thioredoxin disulfide (R03105, EC 2.8.1.2). Catalysed by thiosulfate/3-mercaptopyruvate sulfurtransferase: PB01_07860.
* L-Cysteine + [Enzyme]-cysteine <=> [Enzyme]-S-sulfanylcysteine. [Enzyme]-cysteine + L-Cysteine <=> [Enzyme]-S-sulfanylcysteine + L-Alanine (R07460, EC 2.8.1.7). Catalysed by cysteine desulfurase: PB01_00855, PB01_12180, PB01_13180.
* Taurine <=> Sulfoacetaldehyde. Taurine + Pyruvate <=> Sulfoacetaldehyde + L-Alanine (R05652, EC 2.6.1.77). Catalysed by taurine-pyruvate aminotransferase: PB01_12610.
* Phosphoenolpyruvate <=> Pyruvate. Nucleoside triphosphate + Pyruvate <=> NDP + Phosphoenolpyruvate (R02320, EC 2.7.1.40). Catalysed by pyruvate kinase: pyk.
* Oxaloacetate <=> L-Aspartate. L-Aspartate + H2O + Oxygen <=> Oxaloacetate + Ammonia + Hydrogen peroxide (R00357, EC 1.4.3.16). Catalysed by L-aspartate oxidase: PB01_00850.
* L-Threonine O-3-phosphate <=> D-1-Aminopropan-2-ol O-phosphate. L-Threonine O-3-phosphate <=> D-1-Aminopropan-2-ol O-phosphate + CO2 (R06530, EC 4.1.1.81). Catalysed by threonine-phosphate decarboxylase: PB01_03195.
* Glyoxylate <=> Glycolate. Glycolate + NAD+ <=> Glyoxylate + NADH + H+ (R00717, EC 1.1.1.26). Catalysed by glyoxylate reductase: PB01_01225.
* 2-Oxoglutarate <=> Succinyl-CoA. 2-Oxoglutarate + CoA + NAD+ <=> Succinyl-CoA + CO2 + NADH + H+ (R08549, EC 1.2.1.105). Catalysed by 2-oxoglutarate dehydrogenase E1 component: PB01_08840; dihydrolipoyl dehydrogenase: lpdA, PB01_19065; 2-oxoglutarate dehydrogenase E2 component (dihydrolipoamide succinyltransferase): PB01_08845.
* D-Glutamate <=> D-Glutamine. D-Glutamine + H2O <=> D-Glutamate + Ammonia (R01579, EC 3.5.1.2). Catalysed by glutaminase: PB01_14195; phosphoribosylformylglycinamidine synthase subunit PurQ / glutaminase: PB01_16570.
* trans,trans-Farnesyl diphosphate <=> Squalene. 2 trans,trans-Farnesyl diphosphate + NADPH + H+ <=> Squalene + 2 Diphosphate + NADP+ (R06223, EC 2.5.1.21). Catalysed by farnesyl-diphosphate farnesyltransferase: PB01_00910.
* 2-Hydroxy-6-oxoocta-2,4,7-trienoate <=> 3-Vinylcatechol. 3-Vinylcatechol + Oxygen <=> 2-Hydroxy-6-oxoocta-2,4,7-trienoate (R05404, EC 1.13.11.2). Catalysed by catechol 2,3-dioxygenase: PB01_04870.
* 2-Methylpropanoyl-CoA <=> 2-Methylprop-2-enoyl-CoA. 2-Methylpropanoyl-CoA + Acceptor <=> 2-Methylprop-2-enoyl-CoA + Reduced acceptor (R02661, EC 1.3.8.1, 1.3.8.7). Catalysed by butyryl-CoA dehydrogenase: PB01_03265; acyl-CoA dehydrogenase: PB01_02545.
* 2-Methylprop-2-enoyl-CoA <=> (S)-3-Hydroxyisobutyryl-CoA. 2-Methylprop-2-enoyl-CoA + H2O <=> (S)-3-Hydroxyisobutyryl-CoA (R04224, EC 4.2.1.17). Catalysed by enoyl-CoA hydratase: PB01_19140.
* (S)-3-Hydroxyisobutyrate <=> (S)-Methylmalonate semialdehyde. (S)-3-Hydroxyisobutyrate + NAD+ <=> (S)-Methylmalonate semialdehyde + NADH + H+ (R05066, EC 1.1.1.31). Catalysed by 3-hydroxyisobutyrate dehydrogenase: PB01_05355.
* (S)-Methylmalonate semialdehyde <=> Propanoyl-CoA. (S)-Methylmalonate semialdehyde + CoA + NAD+ <=> Propanoyl-CoA + CO2 + NADH + H+ (R00935, EC 1.2.1.27). Catalysed by malonate-semialdehyde dehydrogenase (acetylating) / methylmalonate-semialdehyde dehydrogenase: mmsA.
* (S)-Methylmalonate semialdehyde <=> Methylmalonate. (S)-Methylmalonate semialdehyde + NAD+ + H2O <=> Methylmalonate + NADH + H+ (R03869, EC 1.2.1.3). Catalysed by aldehyde dehydrogenase (NAD+): PB01_05270, PB01_19130.
* 2-Methylpropanoyl-CoA <=> [Dihydrolipoyllysine-residue (2-methylpropanoyl)transferase] S-(2-methylpropanoyl)dihydrolipoyllysine. 2-Methylpropanoyl-CoA + Enzyme N6-(dihydrolipoyl)lysine <=> CoA + [Dihydrolipoyllysine-residue (2-methylpropanoyl)transferase] S-(2-methylpropanoyl)dihydrolipoyllysine (R02662, EC 2.3.1.168). Catalysed by 2-oxoisovalerate dehydrogenase E2 component (dihydrolipoyl transacylase): PB01_11445, PB01_19070.
* D-Phenylalanine <=> Phenylpyruvate. D-Phenylalanine + 2-Oxoglutarate <=> Phenylpyruvate + D-Glutamate (R01582, EC 2.6.1.21). Catalysed by D-alanine transaminase: dat.
* L-Phenylalanine <=> Phenylpyruvate. L-Phenylalanine + H2O + NAD+ <=> Phenylpyruvate + Ammonia + NADH + H+ (R00688, EC 1.4.1.20). Catalysed by phenylalanine dehydrogenase: PB01_19085.
* 2-Phenylacetamide <=> Phenylacetic acid. 2-Phenylacetamide + H2O <=> Phenylacetic acid + Ammonia (R02540, EC 3.5.1.4). Catalysed by amidase: PB01_14980.
* L-Tyrosine <=> 3-(4-Hydroxyphenyl)pyruvate. L-Tyrosine + H2O + NAD+ <=> 3-(4-Hydroxyphenyl)pyruvate + Ammonia + NADH + H+ (R09830, EC 1.4.1.20). Catalysed by phenylalanine dehydrogenase: PB01_19085.
* 4-Hydroxyphenylacetate <=> 3,4-Dihydroxyphenylacetate. 4-Hydroxyphenylacetate + Oxygen + NADH + H+ <=> 3,4-Dihydroxyphenylacetate + NAD+ + H2O (R02698, EC 1.14.14.9). Catalysed by 4-hydroxyphenylacetate 3-monooxygenase: hpaB (PB01_01290), hpaB (PB01_10745), hpaB (PB01_19030).
* Mandelonitrile <=> Prunasin. Prunasin + H2O <=> Mandelonitrile + D-Glucose (R02558, EC 3.2.1.21). Catalysed by beta-glucosidase: PB01_19215.
* Prunasin <=> Amygdalin. Prunasin + D-Glucose <=> Amygdalin + H2O (R02985, EC 3.2.1.21). Catalysed by beta-glucosidase: PB01_19215.
* Quercetin <=> Isoquercitrin. Isoquercitrin + H2O <=> Quercetin + beta-D-Glucose (R13065, EC 3.2.1.21). Catalysed by beta-glucosidase: PB01_19215.
* Itaconate <=> Itaconyl-CoA. ATP + Itaconate + CoA <=> ADP + Orthophosphate + Itaconyl-CoA (R02404, EC 6.2.1.5). Catalysed by succinyl-CoA synthetase alpha subunit: PB01_06585; succinyl-CoA synthetase beta subunit: PB01_06580.
* Glycerone phosphate <=> Methylglyoxal. Glycerone phosphate <=> Methylglyoxal + Orthophosphate (R01016, EC 4.2.3.3). Catalysed by methylglyoxal synthase: mgsA (PB01_07695).
* GTP <=> Guanosine 3'-diphosphate 5'-triphosphate. ATP + GTP <=> AMP + Guanosine 3'-diphosphate 5'-triphosphate (R00429, EC 2.7.6.5). Catalysed by GTP diphosphokinase / guanosine-3',5'-bis(diphosphate) 3'-diphosphatase: PB01_10020, PB01_12235; GTP pyrophosphokinase: PB01_05160, PB01_16455.
* Guanosine 3',5'-bis(diphosphate) <=> GDP. Guanosine 3',5'-bis(diphosphate) + H2O <=> GDP + Diphosphate (R00336, EC 3.1.7.2). Catalysed by GTP diphosphokinase / guanosine-3',5'-bis(diphosphate) 3'-diphosphatase: PB01_10020, PB01_12235.
* GDP <=> GTP. GTP + Pyruvate <=> GDP + Phosphoenolpyruvate (R00430, EC 2.7.1.40). Catalysed by pyruvate kinase: pyk.
* Guanine <=> GMP. GMP + Diphosphate <=> Guanine + 5-Phospho-alpha-D-ribose 1-diphosphate (R01229, EC 2.4.2.22, 2.4.2.8). Catalysed by hypoxanthine phosphoribosyltransferase: hpt (PB01_00390); xanthine phosphoribosyltransferase: PB01_16230.
* Xanthine <=> Xanthosine 5'-phosphate. Xanthosine 5'-phosphate + Diphosphate <=> Xanthine + 5-Phospho-alpha-D-ribose 1-diphosphate (R02142, EC 2.4.2.22, 2.4.2.8). Catalysed by hypoxanthine phosphoribosyltransferase: hpt; xanthine phosphoribosyltransferase: PB01_16230.
* Xanthosine 5'-phosphate <=> Xanthosine. Xanthosine 5'-phosphate + H2O <=> Xanthosine + Orthophosphate (R02719, EC 3.1.3.5). Catalysed by 5'-nucleotidase: PB01_02450, PB01_13905.
* Xanthosine <=> Xanthine. Xanthosine + Orthophosphate <=> Xanthine + alpha-D-Ribose 1-phosphate (R02297, EC 2.4.2.1). Catalysed by purine-nucleoside phosphorylase: PB01_01530; purine-nucleoside phosphorylase: deoD.
* dGTP <=> dGMP. dGTP + H2O <=> dGMP + Diphosphate (R01855, EC 3.6.1.-). Catalysed by XTP/dITP diphosphohydrolase: PB01_12640.
* Deoxyguanosine <=> dGMP. ATP + Deoxyguanosine <=> ADP + dGMP (R01967, EC 2.7.1.113). Catalysed by deoxyguanosine kinase: PB01_00100.
* Deoxyguanosine <=> dGMP. dGMP + H2O <=> Deoxyguanosine + Orthophosphate (R01968, EC 3.1.3.5). Catalysed by 5'-nucleotidase: PB01_02450, PB01_13905.
* Deoxyguanosine <=> Guanine. Deoxyguanosine + Orthophosphate <=> Guanine + 2-Deoxy-D-ribose 1-phosphate (R01969, EC 2.4.2.1). Catalysed by purine-nucleoside phosphorylase: PB01_01530; purine-nucleoside phosphorylase: deoD.
* Dihydrofolate <=> Folate. Dihydrofolate + NAD+ <=> Folate + NADH + H+ (R02235, EC 1.5.1.3). Catalysed by dihydrofolate reductase: PB01_08735.
* Folate <=> Tetrahydrofolate. Tetrahydrofolate + 2 NAD+ <=> Folate + 2 NADH + 2 H+ (R00937, EC 1.5.1.3). Catalysed by dihydrofolate reductase: PB01_08735.
* Tetrahydrofolate <=> 10-Formyltetrahydrofolate. 10-Formyltetrahydrofolate + H2O <=> Formate + Tetrahydrofolate (R00944, EC 3.5.1.10). Catalysed by formyltetrahydrofolate deformylase: purU (PB01_17540).
* Folinic acid <=> 5,10-Methenyltetrahydrofolate. ATP + Folinic acid + H+ <=> ADP + Orthophosphate + 5,10-Methenyltetrahydrofolate (R02301, EC 6.3.3.2). Catalysed by 5-formyltetrahydrofolate cyclo-ligase: PB01_11705.
* Tetrahydrofolate <=> 10-Formyltetrahydrofolate. L-Methionyl-tRNA + 10-Formyltetrahydrofolate <=> Tetrahydrofolate + N-Formylmethionyl-tRNA (R03940, EC 2.1.2.9). Catalysed by methionyl-tRNA formyltransferase: PB01_06410.
* Tetrahydrofolate <=> 5,10-Methenyltetrahydrofolate. 5'-Phosphoribosylglycinamide + 5,10-Methenyltetrahydrofolate + H2O <=> 5'-Phosphoribosyl-N-formylglycinamide + Tetrahydrofolate (R04326, EC 2.1.2.2). Catalysed by phosphoribosylglycinamide formyltransferase 1: PB01_16550.
* Folate <=> Tetrahydrofolate. Tetrahydrofolate + 2 NADP+ <=> Folate + 2 NADPH + 2 H+ (R00940, EC 1.5.1.3). Catalysed by dihydrofolate reductase: PB01_08735.
* Dihydrofolate <=> Folate. Dihydrofolate + NADP+ <=> Folate + NADPH + H+ (R02236, EC 1.5.1.3). Catalysed by dihydrofolate reductase: PB01_08735.
* L-Methionine <=> Methanethiol. O-Acetyl-L-homoserine + Methanethiol <=> L-Methionine + Acetate (R00651, EC 2.5.1.49). Catalysed by O-acetylhomoserine (thiol)-lyase: PB01_01105.
* Thiosulfate <=> Sulfite. Thiosulfate + Cyanide ion <=> Sulfite + Thiocyanate (R01931, EC 2.8.1.1). Catalysed by thiosulfate/3-mercaptopyruvate sulfurtransferase: PB01_07860.
* Adenosine <=> Adenine. Adenosine + Orthophosphate <=> Adenine + alpha-D-Ribose 1-phosphate (R01561, EC 2.4.2.1). Catalysed by purine-nucleoside phosphorylase: PB01_01530; purine-nucleoside phosphorylase: deoD; purine-nucleoside/S-methyl-5'-thioadenosine phosphorylase / adenosine deaminase: pgeF.
* AMP <=> Adenine. AMP + Diphosphate <=> Adenine + 5-Phospho-alpha-D-ribose 1-diphosphate (R00190, EC 2.4.2.7). Catalysed by adenine phosphoribosyltransferase: PB01_12240.
* dATP <=> dADP. dATP + Pyruvate <=> dADP + Phosphoenolpyruvate (R01138, EC 2.7.1.40). Catalysed by pyruvate kinase: pyk.
* dADP <=> dAMP. ATP + dAMP <=> ADP + dADP (R01547, EC 2.7.4.3). Catalysed by adenylate kinase: PB01_19755.
* dAMP <=> Deoxyadenosine. dAMP + H2O <=> Deoxyadenosine + Orthophosphate (R02088, EC 3.1.3.5). Catalysed by 5'-nucleotidase: PB01_02450, PB01_13905.
* Deoxyadenosine <=> Adenine. Deoxyadenosine + Orthophosphate <=> Adenine + 2-Deoxy-D-ribose 1-phosphate (R02557, EC 2.4.2.1). Catalysed by purine-nucleoside phosphorylase: PB01_01530; purine-nucleoside phosphorylase: deoD.
* dAMP <=> Deoxyadenosine. ATP + Deoxyadenosine <=> ADP + dAMP (R02089, EC 2.7.1.76). Catalysed by deoxyadenosine/deoxycytidine kinase: PB01_00105.
* Dimethyl sulfone <=> Methanesulfonic acid. Dimethyl sulfone + 2 Reduced FMN + 2 Oxygen <=> Methanesulfonic acid + Formaldehyde + 2 FMN + 2 H2O (R10203, EC 1.14.14.35). Catalysed by dimethylsulfone monooxygenase: PB01_15265.
* Methanesulfonic acid <=> Sulfite. Methanesulfonic acid + Reduced FMN + Oxygen <=> FMN + Sulfite + H2O + Formaldehyde (R10206, EC 1.14.14.34, 1.14.14.5). Catalysed by FMN reductase: PB01_02870, PB01_08430.
* L-Methionine <=> Methanethiol. L-Methionine + H2O <=> Methanethiol + Ammonia + 2-Oxobutanoate (R00654, EC 4.4.1.11). Catalysed by methionine-gamma-lyase: megL (PB01_13205).
* L-Methionine <=> L-Methionine S-oxide. L-Methionine + Thioredoxin disulfide + H2O <=> L-Methionine S-oxide + Thioredoxin (R02025, EC 1.8.4.14). Catalysed by L-methionine (R)-S-oxide reductase: PB01_13195.
* Cob(I)yrinate a,c diamide <=> Adenosyl cobyrinate a,c diamide. Cob(I)yrinate a,c diamide + ATP <=> Adenosyl cobyrinate a,c diamide + Triphosphate (R05220, EC 2.5.1.17). Catalysed by cob(I)alamin adenosyltransferase: PB01_03225.
* 1-(5'-Phosphoribosyl)-5-amino-4-imidazolecarboxamide <=> 5-Amino-4-imidazolecarboxyamide. 1-(5'-Phosphoribosyl)-5-amino-4-imidazolecarboxamide + Diphosphate <=> 5-Amino-4-imidazolecarboxyamide + 5-Phospho-alpha-D-ribose 1-diphosphate (R04378, EC 2.4.2.7). Catalysed by adenine phosphoribosyltransferase: PB01_12240.
* Hypoxanthine <=> Adenine. Adenine + H2O <=> Hypoxanthine + Ammonia (R01244, EC 3.5.4.2). Catalysed by adenine deaminase: PB01_16535.
* Hypoxanthine <=> Deoxyinosine. Deoxyinosine + Orthophosphate <=> Hypoxanthine + 2-Deoxy-D-ribose 1-phosphate (R02748, EC 2.4.2.1). Catalysed by purine-nucleoside phosphorylase: PB01_01530; purine-nucleoside phosphorylase: deoD.
* IMP <=> Hypoxanthine. IMP + Diphosphate <=> Hypoxanthine + 5-Phospho-alpha-D-ribose 1-diphosphate (R01132, EC 2.4.2.8). Catalysed by hypoxanthine phosphoribosyltransferase: hpt.
